One subsystem of manoli_sucrose (SBGlab/PROMICON), a genome-scale metabolic model of Pseudomonas putida KT2440: 93 reactions and 49 genes.
The model file names no subsystems; reactions are grouped by the subsystem or pathway that their identifiers have in BiGG, VMH, KEGG or MetaCyc, so a group may be only a fragment of its pathway.

- ATP + AMP <-> 2 ADP in the cytosol. adenylate kinase (EC 2.7.4.3), encoded by PP_1506.
- AMP + GTP <-> ADP + GDP in the cytosol. adentylate kinase GTP (EC 2.7.4.10, 2.7.4.4), encoded by PP_1506.
- ATP -> Diphosphate + cAMP in the cytosol. adenylate cyclase (EC 4.6.1.1), encoded by PP_5222.
- H2O + cAMP -> H + AMP in the cytosol. 3 5 cyclic nucleotide phosphodiesterase (EC 3.1.4.17, 3.1.4.53), no gene assigned.
- H2O + ADPribose -> 2 H + AMP + alpha D Ribose 5 phosphate in the cytosol. ADPribose diphosphatase (EC 3.6.1.13), encoded by PP_4919 or PP_0260.
- H2O + AMP -> Adenine + alpha D Ribose 5 phosphate in the cytosol. AMP nucleosidase (EC 3.2.2.4), encoded by PP_4779.
- Adenine + 5 Phospho alpha D ribose 1 diphosphate -> AMP + Diphosphate in the cytosol. adenine phosphoribosyltransferase (EC 2.4.2.7, 2.4.2.8), encoded by PP_4266.
- 2 ATP + H -> Diphosphate + P1 P4 Bis 5 adenosyl tetraphosphate in the cytosol. Ap4A synthetase (EC 2.7.7), encoded by PP_1496 or PP_3279.
- H2O + P1 P4 Bis 5 adenosyl tetraphosphate -> 2 ADP + 2 H in the cytosol. Ap4A hydrolase (EC 3.6.1.41), encoded by PP_0399.
- ATP + H2O + H -> Ammonium + ITP in the cytosol. ATP amine hydrolysis spontaneous (EC 3.5.4.17, 3.5.4.18), encoded by PP_s0001.
- AMP + ITP <-> ADP + IDP in the cytosol. adentylate kinase ITP, encoded by PP_1506.
- H2O + ITP -> H + Phosphate + IDP in the cytosol. nucleoside triphosphatase ITP (EC 3.6.1, 3.6.1.5), encoded by PP_4903.
- H2O + ITP -> H + Diphosphate + IMP in the cytosol. Nucleoside triphosphate pyrophosphorylase itp (EC 3.6.1.-, 3.6.1.8, 3.6.1.9), encoded by PP_5100.
- H2O + IMP -> Phosphate + Inosine in the cytosol. 5 nucleotidase IMP (EC 3.1.3.5, 3.1.3.99), encoded by PP_1620.
- H2O + Inosine -> D_Ribose + Hypoxanthine in the cytosol. Inosine hydrolase (EC 3.2.2.1, 3.2.2.2, 3.2.2.8), encoded by PP_2460.
- H2O + NAD+ + Hypoxanthine -> H + Nicotinamide adenine dinucleotide reduced + Xanthine in the cytosol. hypoxanthine dehydrogenase (EC 1.17.1.4), encoded by PP_4278 and PP_4279.
- H2O + NAD+ + Xanthine -> H + Nicotinamide adenine dinucleotide reduced + Urate in the cytosol. xanthine dehydrogenase (EC 1.17.1.4), encoded by PP_4278 and PP_4279.
- 5 Phospho alpha D ribose 1 diphosphate + Xanthine -> Diphosphate + Xanthosine 5 phosphate in the cytosol. xanthine phosphoribosyltransferase (EC 2.4.2.22, 2.4.2.8), encoded by PP_0747 or PP_5256.
- H2O + Xanthosine 5 phosphate -> Phosphate + Xanthosine in the cytosol. 5 nucleotidase XMP (EC 3.1.3.5), encoded by PP_1620.
- H2O + Xanthosine -> D_Ribose + Xanthine in the cytosol. Xanthosine hydrolase (EC 3.2.2.1), encoded by PP_2460.
- 5 Phospho alpha D ribose 1 diphosphate + Hypoxanthine -> Diphosphate + IMP in the cytosol. hypoxanthine phosphoribosyltransferase Hypoxanthine (EC 2.4.2.8), encoded by PP_0747.
- H2O + H + Cytosine -> Ammonium + Uracil in the cytosol. Cytosine deaminase (EC 3.5.4.1), encoded by PP_3189.
- Phosphate + Uridine <-> Uracil + alpha D Ribose 1 phosphate in the cytosol. pyrimidine nucleoside phosphorylase uracil (EC 2.4.2.2, 2.4.2.3), no gene assigned.
- 5 Phospho alpha D ribose 1 diphosphate + Uracil -> Diphosphate + UMP in the cytosol. uracil phosphoribosyltransferase (EC 2.4.2.9), encoded by PP_0746 or PP_4997.
- H2O + UMP -> Phosphate + Uridine in the cytosol. 5 nucleotidase UMP (EC 3.1.3.5), encoded by PP_1620.
- ATP + UMP <-> ADP + UDP in the cytosol. UMP kinase (EC 2.7.4.14, 2.7.4.22, 2.7.4.4), encoded by PP_1771 or PP_1593.
- ATP + CMP <-> ADP + CDP in the cytosol. cytidylate kinase CMP (EC 2.7.4.14, 2.7.4.25), encoded by PP_1771.
- ATP + CDP <-> ADP + CTP in the cytosol. nucleoside diphosphate kinase ATPCDP (EC 2.7.4.6), encoded by PP_0849 or PP_1506.
- H2O + CTP -> H + Phosphate + CDP in the cytosol. nucleoside triphosphatase CTP (EC 3.6.1.15, 3.6.1.5), encoded by PP_4903.
- Reduced_thioredoxin + CDP -> H2O + Oxidized_thioredoxin + dCDP in the cytosol. ribonucleoside diphosphate reductase CDP (EC 1.17.4.1), encoded by (PP_1177 and PP_1179 and PP_5215) or (PP_1177 and PP_1179 and PP_0510) or (PP_1177 and PP_1179 and PP_5069).
- ATP + dCMP <-> ADP + dCDP in the cytosol. cytidylate kinase dCMP (EC 2.7.4.13, 2.7.4.14, 2.7.4.25), encoded by PP_1771.
- ATP + dCDP <-> ADP + dCTP in the cytosol. nucleoside diphosphate kinase ATPdCDP (EC 2.7.4.6), encoded by PP_0849 or PP_1506.
- H2O + H + dCTP -> Ammonium + dUTP in the cytosol. dCTP deaminase (EC 3.5.4.13), encoded by PP_1100.
- H2O + dUTP -> H + Diphosphate + dUMP in the cytosol. dUTP diphosphatase (EC 3.6.1.-, 3.6.1.23, 3.6.1.9), encoded by PP_5286.
- H2O + dUMP -> Phosphate + Deoxyuridine in the cytosol. 5 nucleotidase dUMP (EC 3.1.3.5, 3.1.3.89), encoded by PP_1620.
- 5 10 Methylenetetrahydrofolate + dUMP -> 7 8 Dihydrofolate + dTMP in the cytosol. thymidylate synthase (EC 2.1.1.45), encoded by PP_5141.
- ATP + dTMP <-> ADP + dTDP in the cytosol. dTMP kinase (EC 2.7.4.12, 2.7.4.13, 2.7.4.9), no gene assigned.
- ATP + dTDP <-> ADP + dTTP in the cytosol. nucleoside diphosphate kinase ATPdTDP (EC 2.7.4.6), encoded by PP_0849 or PP_1506.
- H2O + dTTP -> H + Diphosphate + dTMP in the cytosol. Nucleoside triphosphate pyrophosphorylase dttp (EC 3.6.1.19, 3.6.1.9), encoded by PP_1657.
- H2O + dTMP -> Phosphate + Thymidine in the cytosol. 5 nucleotidase dTMP (EC 3.1.3.35, 3.1.3.5, 3.1.3.89), encoded by PP_1620.
- ATP + dUMP <-> ADP + dUDP in the cytosol. uridylate kinase dUMP (EC 2.7.4.13, 2.7.4.4, 2.7.4.9), encoded by PP_1593.
- ATP + dUDP <-> ADP + dUTP in the cytosol. nucleoside diphosphate kinase ATPdUDP (EC 2.7.4.6), encoded by PP_0849 or PP_1506.
- H2O + dCTP -> H + Diphosphate + dCMP in the cytosol. Nucleoside triphosphate pyrophosphorylase dctp (EC 3.6.1.12, 3.6.1.65, 3.6.1.9), encoded by PP_1657.
- H2O + dCMP -> Phosphate + Deoxycytidine in the cytosol. 5 nucleotidase dCMP (EC 3.1.3.5, 3.1.3.89), encoded by PP_1620.
- H2O + CTP -> H + Diphosphate + CMP in the cytosol. Nucleoside triphosphate pyrophosphorylase ctp (EC 3.6.1.65, 3.6.1.8, 3.6.1.9), encoded by PP_1657.
- H2O + H + GTP -> Ammonium + XTP in the cytosol. GTP amine hydrolysis spontaneous, encoded by PP_s0001.
- H2O + XTP -> H + Diphosphate + Xanthosine 5 phosphate in the cytosol. Nucleoside triphosphate pyrophosphorylase xtp (EC 3.6.1.-, 3.6.1.66), encoded by PP_5100.
- GTP -> Diphosphate + 3 5 Cyclic GMP in the cytosol. guanylate cyclase (EC 4.6.1.1, 4.6.1.2), encoded by PP_4405 or PP_0165 or PP_3581 or PP_1494 or PP_0129 or PP_4670.
- H2O + 3 5 Cyclic GMP -> H + GMP in the cytosol. 3 5 cyclic nucleotide phosphodiesterase (EC 3.1.4.17, 3.1.4.35), encoded by PP_1761 or PP_1144 or PP_3435 or PP_0914.
- ATP + GMP <-> ADP + GDP in the cytosol. guanylate kinase GMPATP (EC 2.7.4.8), encoded by PP_5296.
- H2O + GMP -> Phosphate + Guanosine in the cytosol. 5 nucleotidase GMP (EC 3.1.3.5), encoded by PP_1620.
- H2O + H + Guanine -> Ammonium + Xanthine in the cytosol. guanine deaminase (EC 3.5.4.3), encoded by PP_4281.
- 5 Phospho alpha D ribose 1 diphosphate + Guanine -> Diphosphate + GMP in the cytosol. guanine phosphoribosyltransferase (EC 2.4.2.22, 2.4.2.7, 2.4.2.8), encoded by PP_0747.
- ATP + GDP <-> ADP + GTP in the cytosol. nucleoside diphosphate kinase ATPGDP (EC 2.7.4.6), encoded by PP_0849 or PP_1506.
- ATP + UDP <-> ADP + UTP in the cytosol. nucleoside diphosphate kinase ATPUDP (EC 2.7.4.6), encoded by PP_0849 or PP_1506.
- H2O + UTP -> H + Diphosphate + UMP in the cytosol. Nucleoside triphosphate pyrophosphorylase utp (EC 3.6.1.8, 3.6.1.9), encoded by PP_1657.
- ATP + H + Nicotinate D ribonucleotide <-> Diphosphate + Deamino_NAD in the cytosol. nicotinate nucleotide adenylyltransferase (EC 2.7.7.1, 2.7.7.18), encoded by PP_4810.
- H2O + Xanthosine 5 phosphate -> Phosphate + Xanthosine in the periplasm. 5 nucleotidase XMP (EC 3.1.3.5), encoded by PP_1414.
- H2O + IMP -> Inosine + Phosphate in the periplasm. 5 nucleotidase IMP (EC 3.1.3.5, 3.1.3.99), encoded by PP_1414 and PP_1414.
- H2O + dIMP -> Phosphate + Deoxyinosine in the periplasm. 5 nucleotidase dIMP periplasm, encoded by PP_1414.
- H2O + dUMP -> Phosphate + Deoxyuridine in the periplasm. 5 nucleotidase dUMP (EC 3.1.3.5, 3.1.3.89), encoded by PP_1414.
- H2O + UMP -> Phosphate + Uridine in the periplasm. 5 nucleotidase UMP (EC 3.1.3.5), encoded by PP_1414.
- H2O + dCMP -> Phosphate + Deoxycytidine in the periplasm. 5 nucleotidase dCMP (EC 3.1.3.5, 3.1.3.89), encoded by PP_1414.
- H2O + CMP -> Phosphate + Cytidine in the cytosol. 5 nucleotidase CMP (EC 3.1.3.5, 3.1.3.91), encoded by PP_1620.
- H2O + CMP -> Phosphate + Cytidine in the periplasm. 5 nucleotidase CMP (EC 3.1.3.5, 3.1.3.91), encoded by PP_1414.
- H2O + dTMP -> Phosphate + Thymidine in the periplasm. 5 nucleotidase dTMP (EC 3.1.3.35, 3.1.3.5, 3.1.3.89), encoded by PP_1414.
- H2O + dAMP -> Phosphate + Deoxyadenosine in the periplasm. 5 nucleotidase dAMP (EC 3.1.3.5, 3.1.3.89), encoded by PP_1414.
- H2O + AMP -> Phosphate + Adenosine in the cytosol. 5 nucleotidase AMP (EC 3.1.3.5), encoded by PP_1620.
- H2O + H + Adenosine -> Ammonium + Inosine in the cytosol. Adenosine deaminase (EC 3.5.4.4), encoded by PP_0591.
- ATP + Adenosine -> ADP + H + AMP in the cytosol. adenosine kinase (EC 2.7.1.20, 2.7.1.74), encoded by PP_1506.
- H2O + AMP -> Adenosine + Phosphate in the periplasm. 5 nucleotidase AMP (EC 3.1.3.5), encoded by PP_1414.
- H2O + dGMP -> Phosphate + Deoxyguanosine in the periplasm. 5 nucleotidase dGMP (EC 3.1.3.5, 3.1.3.89), encoded by PP_1414.
- H2O + GMP -> Phosphate + Guanosine in the periplasm. 5 nucleotidase GMP (EC 3.1.3.5), encoded by PP_1414.
- H2O + GTP -> H + Phosphate + GDP in the cytosol. nucleoside triphosphatase GTP (EC 3.6.1.15, 3.6.1.5, 3.6.5.1), encoded by PP_4903.
- H2O + GTP -> H + Diphosphate + GMP in the cytosol. Nucleoside triphosphate pyrophosphorylase gtp (EC 3.6.1.-, 3.6.1.8, 3.6.1.9), encoded by PP_1657.
- ATP + H2O -> H + AMP + Diphosphate in the cytosol. Nucleoside triphosphate pyrophosphorylase atp (EC 3.6.1.8, 3.6.1.9), encoded by PP_1657.
- H2O + GTP -> Inorganic_triphosphate + Guanosine in the cytosol. Nucleoside triphosphate tripolyhydrolase, encoded by PP_2102.
- ADP + Reduced_thioredoxin -> H2O + Oxidized_thioredoxin + dADP in the cytosol. ribonucleoside diphosphate reductase ADP (EC 1.17.4.1), encoded by (PP_1177 and PP_1179 and PP_5215) or (PP_1177 and PP_1179 and PP_0510) or (PP_1177 and PP_1179 and PP_5069).
- ATP + dAMP <-> ADP + dADP in the cytosol. deoxyadenylate kinase (EC 2.7.4.11, 2.7.4.13, 2.7.4.3), encoded by PP_1506.
- ATP + dADP <-> ADP + dATP in the cytosol. nucleoside diphosphate kinase ATPdADP (EC 2.7.4.6), encoded by PP_0849 or PP_1506.
- H2O + H + dATP -> Ammonium + dITP in the cytosol. dATP amine hydrolysis spontaneous, encoded by PP_s0001.
- H2O + dITP -> H + Diphosphate + dIMP in the cytosol. Nucleoside triphosphate pyrophosphorylase ditp (EC 3.6.1.-, 3.6.1.66), encoded by PP_5100.
- H2O + dIMP -> Phosphate + Deoxyinosine in the cytosol. 5 nucleotidase dIMP, encoded by PP_1620.
- H2O + dATP -> H + Diphosphate + dAMP in the cytosol. Nucleoside triphosphate pyrophosphorylase datp (EC 3.6.1.19, 3.6.1.9), encoded by PP_1657.
- H2O + dAMP -> Phosphate + Deoxyadenosine in the cytosol. 5 nucleotidase dAMP (EC 3.1.3.5, 3.1.3.89), encoded by PP_1620.
- H2O + H + Deoxyadenosine -> Ammonium + Deoxyinosine in the cytosol. Deoxyadenosine deaminase (EC 3.5.4.4), encoded by PP_0591.
- GDP + Reduced_thioredoxin -> H2O + Oxidized_thioredoxin + dGDP in the cytosol. ribonucleoside diphosphate reductase GDP (EC 1.17.4.1), encoded by (PP_1177 and PP_1179 and PP_5215) or (PP_1177 and PP_1179 and PP_0510) or (PP_1177 and PP_1179 and PP_5069).
- ATP + dGMP <-> ADP + dGDP in the cytosol. deoxyguanylate kinase dGMPATP (EC 2.7.4.12, 2.7.4.13, 2.7.4.8), encoded by PP_5296.
- ATP + dGDP <-> ADP + dGTP in the cytosol. nucleoside diphosphate kinase ATPdGDP (EC 2.7.4.6), encoded by PP_0849 or PP_1506.
- H2O + dGTP -> H + Diphosphate + dGMP in the cytosol. Nucleoside triphosphate pyrophosphorylase dgtp (EC 3.6.1.-, 3.6.1.19, 3.6.1.9), encoded by PP_1657.
- H2O + dGMP -> Phosphate + Deoxyguanosine in the cytosol. 5 nucleotidase dGMP (EC 3.1.3.5, 3.1.3.89), encoded by PP_1620.
- H2O + dGTP -> Inorganic_triphosphate + Deoxyguanosine in the cytosol. Nucleoside triphosphate tripolyhydrolase (EC 3.1.5.1), encoded by PP_2102.
- Reduced_thioredoxin + UDP -> H2O + Oxidized_thioredoxin + dUDP in the cytosol. ribonucleoside diphosphate reductase UDP (EC 1.17.4.1), encoded by (PP_1177 and PP_1179 and PP_5215) or (PP_1177 and PP_1179 and PP_0510) or (PP_1177 and PP_1179 and PP_5069).

Subsystem: Nucleotide Salvage Pathway